A KEGG organism pathway
Organism: Sphingomonas sp. R1 (Prokaryotes > Bacteria > Alphaproteobacteria > Sphingomonas)
Genes are placed on KEGG's reference pathway by orthology. The organism may not use every step.
Only part of this genome's gene assignments is listed here.

[Reactions]
  L-Glutamate => 2-Oxoglutarate. L-Glutamate + NAD+ + H2O <=> 2-Oxoglutarate + Ammonia + NADH + H+ (R00243, EC 1.4.1.2). Catalysed by glutamate dehydrogenase: OIM94_16385.
  Taurine => 5-L-Glutamyl-taurine. (5-L-Glutamyl)-peptide + Taurine <=> Peptide + 5-L-Glutamyl-taurine (R01687, EC 2.3.2.2). Catalysed by gamma-glutamyltranspeptidase / glutathione hydrolase: ggt (OIM94_10545).
  L-Alanine <=> Pyruvate. L-Alanine + NAD+ + H2O <=> Pyruvate + Ammonia + NADH + H+ (R00396, EC 1.4.1.1). Catalysed by alanine dehydrogenase: ald (OIM94_05400).

Name of this pathway: Taurine and hypotaurine metabolism - Sphingomonas sp. R1
KEGG pathway sprr00430
Class: Metabolism > Metabolism of other amino acids
